# Cardiolipin Biosynthesis CL(a-13:0/i-20:0/a-21:0/23:0) (SMP0476239)

Organism: Homo sapiens
Category: Metabolite Pathway / Metabolic

## Reactions among these elements
1. Dihydroxyacetone phosphate + NADH => Glycerol 3-phosphate + NAD; catalyst: Glycerol-3-phosphate dehydrogenase [NAD(+)], cytoplasmic (GPD1)
2. Anteisotridecanoyl-CoA + Glycerol 3-phosphate => Coenzyme A + LysoPA(a-13:0/0:0); catalyst: Glycerol-3-phosphate acyltransferase (GPAM)
3. LysoPA(a-13:0/0:0) + Isoeicosanoyl-CoA => PA(a-13:0/i-20:0) + Coenzyme A; catalyst: 1-Acyl-sn-glycerol-3-phosphate acyltransferase epsilon (AGPAT5)
4. Cytidine triphosphate + PA(a-13:0/i-20:0) => Pyrophosphate + CDP-DG(a-13:0/i-20:0); catalyst: Phosphatidate cytidylyltransferase 2 (CDS2)
5. CDP-DG(a-13:0/i-20:0) + Glycerol 3-phosphate => PGP(a-13:0/i-20:0) + Cytidine monophosphate; catalyst: CDP-diacylglycerol--glycerol-3-phosphate 3-phosphatidyltransferase, mitochondrial (PGS1)

## Proteins
Glycerol-3-phosphate dehydrogenase [NAD(+)], cytoplasmic (GPD1, P21695); 1-Acyl-sn-glycerol-3-phosphate acyltransferase epsilon (AGPAT5, Q9NUQ2); Phosphatidate cytidylyltransferase 2 (CDS2, O95674); CDP-diacylglycerol--glycerol-3-phosphate 3-phosphatidyltransferase, mitochondrial (PGS1, Q32NB8); Phosphatidylglycerophosphatase and protein-tyrosine phosphatase 1 (PTPMT1, Q8WUK0); Cardiolipin synthase (CRLS1, Q9UJA2); Glycerol-3-phosphate acyltransferase

## Genes in the diagram
GPAM

## Metabolites
Anteisotridecanoyl-CoA; CDP-DG(a-13:0/i-20:0); Coenzyme A; Cytidine monophosphate; Cytidine triphosphate; Dihydroxyacetone phosphate; Glycerol 3-phosphate; Hydrogen Ion; Isoeicosanoyl-CoA; LysoPA(a-13:0/0:0); NAD; NADH; PA(a-13:0/i-20:0); PG(16:0/16:0); PGP(a-13:0/i-20:0); Phosphate; Pyrophosphate; Water

## Summary
Cardiolipin (CL) is an important component of the inner mitochondrial membrane where it constitutes about 20% of the total lipid composition. It is essential for the optimal function of numerous enzymes that are involved in mitochondrial energy metabolism (Wikipedia). Cardiolipin biosynthesis occurs mainly in the mitochondria, but there also exists an alternative synthesis route for CDP-diacylglycerol that takes place in the endoplasmic reticulum. This second route may supplement this pathway. All membrane-localized enzymes are coloured dark green in the image. First, dihydroxyacetone phosphate (or glycerone phosphate) from glycolysis is used by the cytosolic enzyme glycerol-3-phosphate dehydrogenase [NAD(+)] to synthesize sn-glycerol 3-phosphate. Second, the mitochondrial outer membrane enzyme glycerol-3-phosphate acyltransferase esterifies an acyl-group to the sn-1 position of sn-glycerol 3-phosphate to form 1-acyl-sn-glycerol 3-phosphate (lysophosphatidic acid or LPA). Third, the enzyme 1-acyl-sn-glycerol-3-phosphate acyltransferase converts LPA into phosphatidic acid (PA or 1,2-diacyl-sn-glycerol 3-phosphate) by esterifying an acyl-group to the sn-2 position of the glycerol backbone. PA is then transferred to the inner mitochondrial membrane to continue cardiolipin synthesis. Fourth, magnesium-dependent phosphatidate cytidylyltransferase catalyzes the conversion of PA into CDP-diacylglycerol. Fifth, CDP-diacylglycerol--glycerol-3-phosphate 3-phosphatidyltransferase synthesizes phosphatidylglycerophosphate (PGP). Sixth, phosphatidylglycerophosphatase and protein-tyrosine phosphatase dephosphorylates PGP to form phosphatidylglycerol (PG). Last, cardiolipin synthase catalyzes the synthesis of cardiolipin by transferring a phosphatidyl group from a second CDP-diacylglycerol to PG. It requires a divalent metal cation cofactor.

## References
PMID 16678169, PMID 21173190, PMID 22409430, PMID 16460752, PMID 24549054, PMID 7772607, PMID 14702039, PMID 17974005